Pathway: Fatty acid degradation - Nostoc sp. UHCC 0302
KEGG pathway nosz00071
Organism: Nostoc sp. UHCC 0302 (Prokaryotes > Bacteria > Cyanobacteriota > Nostoc)
The steps and any description are KEGG's general ones. This genome's genes are matched to them by orthology.
Only part of this genome's gene assignments is listed here.
Class: Metabolism > Lipid metabolism

## Reactions
Primary alcohol <=> Aldehyde. Primary alcohol + NAD+ <=> Aldehyde + NADH + H+ (R00623, EC 1.1.1.1). Catalysed by alcohol dehydrogenase, propanol-preferring: WKK05_09700.
